One subsystem of KBase model GCF_000019685.1, a genome-scale metabolic model of Borrelia duttonii Ly: 6 reactions and 2 genes.
The model file names no subsystems; reactions are grouped by the subsystem or pathway that their identifiers have in BiGG, VMH, KEGG or MetaCyc, so a group may be only a fragment of its pathway.

1. L-glutamate 5-semialdehyde dehydratase (spontaneous)
   L-Glutamate5-semialdehyde => H2O + H+ + 1-Pyrroline-5-carboxylate  (cytosol)

2. L-Proline:NADP+ 5-oxidoreductase, EC 1.5.1.2
   NADPH + 2 H+ + 1-Pyrroline-5-carboxylate => NADP + L-Proline  (cytosol)

3. L-Arginine iminohydrolase, EC 3.5.3.6
   H2O + L-Arginine => NH3 + Citrulline  (cytosol)
   Genes: BDU_RS04260

4. Carbamoyl-phosphate:L-ornithine carbamoyltransferase, EC 2.1.3.3
   Ornithine + Carbamoylphosphate => Phosphate + H+ + Citrulline  (cytosol)
   Genes: BDU_RS04265

5. L-ornithine carboxy-lyase (putrescine-forming), EC 4.1.1.17
   Ornithine + H+ => CO2 + Putrescine  (cytosol)

6. 4-aminobutanal:NAD+ 1-oxidoreductase, EC 1.2.1.-, 1.2.1.19, 1.2.1.3
   NADH + 2 H+ + GABA => H2O + NAD + 4-Aminobutanal  (cytosol)

Genes: BDU_RS04260, BDU_RS04265

Subsystem: Arginine and proline metabolism